Pathway: Biosynthesis of secondary metabolites - Salinigranum rubrum (part 1 of 2)
KEGG pathway srub01110
Organism: Salinigranum rubrum (Prokaryotes > Archaea > Methanobacteriota > Salinigranum)
Genes are placed on KEGG's reference pathway by orthology. The organism may not use every step.
Class: Pathway map

## Valine/isoleucine biosynthesis, pyruvate => valine / 2-oxobutanoate => isoleucine (module M00019, complete in this genome)
1. Pyruvate <=> (S)-2-Acetolactate. (S)-2-Acetolactate + CO2 <=> 2 Pyruvate (R00226, EC 2.2.1.6). Catalysed by acetolactate synthase I/II/III large subunit: ilvB (C2R22_09185), C2R22_11175, C2R22_21795, C2R22_24280; acetolactate synthase I/III small subunit: C2R22_09180.
2. (S)-2-Acetolactate <=> 3-Hydroxy-3-methyl-2-oxobutanoic acid (R05071, EC 1.1.1.86). Catalysed by ketol-acid reductoisomerase: ilvC (C2R22_00640), C2R22_09175.
3. 3-Hydroxy-3-methyl-2-oxobutanoic acid <=> (R)-2,3-Dihydroxy-3-methylbutanoate. (R)-2,3-Dihydroxy-3-methylbutanoate + NADP+ <=> 3-Hydroxy-3-methyl-2-oxobutanoic acid + NADPH + H+ (R04440, EC 1.1.1.86). Catalysed by ketol-acid reductoisomerase: ilvC, C2R22_09175.
Alternative to steps 2-3: (S)-2-Acetolactate => (R)-2,3-Dihydroxy-3-methylbutanoate. (R)-2,3-Dihydroxy-3-methylbutanoate + NADP+ <=> (S)-2-Acetolactate + NADPH + H+ (R04439, EC 1.1.1.86). Catalysed by ketol-acid reductoisomerase: ilvC, C2R22_09175.
4. (R)-2,3-Dihydroxy-3-methylbutanoate <=> 3-Methyl-2-oxobutanoic acid. (R)-2,3-Dihydroxy-3-methylbutanoate <=> 3-Methyl-2-oxobutanoic acid + H2O (R04441, EC 4.2.1.9). Catalysed by dihydroxy-acid dehydratase: ilvD (C2R22_16310), ilvD (C2R22_21125).
5. 3-Methyl-2-oxobutanoic acid <=> L-Valine. L-Valine + 2-Oxoglutarate <=> 3-Methyl-2-oxobutanoic acid + L-Glutamate (R01214, EC 2.6.1.42). Catalysed by branched-chain amino acid aminotransferase: C2R22_01350.
6. New starting compound: 2-Oxobutanoate <=> (S)-2-Aceto-2-hydroxybutanoate. Pyruvate + 2-Oxobutanoate <=> (S)-2-Aceto-2-hydroxybutanoate + CO2 (R08648, EC 2.2.1.6). Catalysed by acetolactate synthase I/II/III large subunit: ilvB, C2R22_11175, C2R22_21795, C2R22_24280; acetolactate synthase I/III small subunit: C2R22_09180.
7. (S)-2-Aceto-2-hydroxybutanoate <=> (R)-3-Hydroxy-3-methyl-2-oxopentanoate (R05069, EC 1.1.1.86). Catalysed by ketol-acid reductoisomerase: ilvC, C2R22_09175.
8. (R)-3-Hydroxy-3-methyl-2-oxopentanoate <=> (R)-2,3-Dihydroxy-3-methylpentanoate. (R)-2,3-Dihydroxy-3-methylpentanoate + NADP+ <=> (R)-3-Hydroxy-3-methyl-2-oxopentanoate + NADPH + H+ (R05068, EC 1.1.1.86). Catalysed by ketol-acid reductoisomerase: ilvC, C2R22_09175.
9. (R)-2,3-Dihydroxy-3-methylpentanoate <=> (S)-3-Methyl-2-oxopentanoic acid. (R)-2,3-Dihydroxy-3-methylpentanoate <=> (S)-3-Methyl-2-oxopentanoic acid + H2O (R05070, EC 4.2.1.9). Catalysed by dihydroxy-acid dehydratase: ilvD.
10. (S)-3-Methyl-2-oxopentanoic acid <=> L-Isoleucine. L-Isoleucine + 2-Oxoglutarate <=> (S)-3-Methyl-2-oxopentanoic acid + L-Glutamate (R02199, EC 2.6.1.42). Catalysed by branched-chain amino acid aminotransferase: C2R22_01350.

## C5 isoprenoid biosynthesis, mevalonate pathway, archaea (module M00849, complete in this genome)
1. Acetyl-CoA <=> Acetoacetyl-CoA. 2 Acetyl-CoA <=> CoA + Acetoacetyl-CoA (R00238, EC 2.3.1.16, 2.3.1.9). Catalysed by acetyl-CoA C-acetyltransferase: C2R22_05130, C2R22_08185, C2R22_10535; acetyl-CoA acyltransferase: C2R22_17415.
2. Acetoacetyl-CoA + Acetyl-CoA <=> (S)-3-Hydroxy-3-methylglutaryl-CoA. (S)-3-Hydroxy-3-methylglutaryl-CoA + CoA <=> Acetyl-CoA + H2O + Acetoacetyl-CoA (R01978, EC 2.3.3.10). Catalysed by hydroxymethylglutaryl-CoA synthase: C2R22_14040, C2R22_17710.
3. (S)-3-Hydroxy-3-methylglutaryl-CoA <=> (R)-Mevalonate. (R)-Mevalonate + CoA + 2 NADP+ <=> (S)-3-Hydroxy-3-methylglutaryl-CoA + 2 NADPH + 2 H+ (R02082, EC 1.1.1.34). Catalysed by hydroxymethylglutaryl-CoA reductase (NADPH): hmgA (C2R22_15940).
4. (R)-Mevalonate <=> (R)-5-Phosphomevalonate. ATP + (R)-Mevalonate <=> ADP + (R)-5-Phosphomevalonate (R02245, EC 2.7.1.36). Catalysed by mevalonate kinase: mvk (C2R22_12515).
5. (R)-5-Phosphomevalonate <=> trans-Anhydromevalonate 5-phosphate. Reaction R12894. No gene is listed for this step.
6. trans-Anhydromevalonate 5-phosphate <=> Isopentenyl phosphate. Reaction R12895. No gene is listed for this step.
Alternative to steps 5-6: (R)-5-Phosphomevalonate <=> Isopentenyl phosphate. (R)-5-Phosphomevalonate + ATP <=> Isopentenyl phosphate + ADP + Orthophosphate + CO2 (R10561, EC 4.1.1.99). Catalysed by phosphomevalonate decarboxylase: C2R22_08520.
7. From the product of step 3: (R)-Mevalonate <=> (R)-Mevalonate 3-phosphate. Reaction R10779. No gene is listed for this step.
8. (R)-Mevalonate 3-phosphate <=> (R)-Mevalonate 3,5-bisphosphate. Reaction R10780. No gene is listed for this step.
9. (R)-Mevalonate 3,5-bisphosphate <=> Isopentenyl phosphate. Reaction R10781. No gene is listed for this step.
10. Isopentenyl phosphate <=> Isopentenyl diphosphate. ATP + Isopentenyl phosphate <=> ADP + Isopentenyl diphosphate (R10093, EC 2.7.4.26). Catalysed by isopentenyl phosphate kinase: C2R22_12520.
11. Isopentenyl diphosphate <=> Dimethylallyl diphosphate (R01123, EC 5.3.3.2). Catalysed by isopentenyl-diphosphate Delta-isomerase: C2R22_14380.

## Tryptophan biosynthesis, chorismate => tryptophan (module M00023, complete in this genome)
1. Chorismate <=> Anthranilate. Chorismate + Ammonia <=> Anthranilate + Pyruvate + H2O (R00985, EC 4.1.3.27). Catalysed by anthranilate synthase component I: trpE (C2R22_13945); anthranilate synthase component II: C2R22_13950. Alternatively: Chorismate + L-Glutamine <=> Anthranilate + Pyruvate + L-Glutamate (R00986, EC 4.1.3.27). Catalysed by anthranilate synthase component I: trpE; anthranilate synthase component II: C2R22_13950.
2. Anthranilate <=> N-(5-Phospho-D-ribosyl)anthranilate. N-(5-Phospho-D-ribosyl)anthranilate + Diphosphate <=> Anthranilate + 5-Phospho-alpha-D-ribose 1-diphosphate (R01073, EC 2.4.2.18). Catalysed by anthranilate phosphoribosyltransferase: trpD (C2R22_13935), C2R22_17070.
3. N-(5-Phospho-D-ribosyl)anthranilate <=> 1-(2-Carboxyphenylamino)-1-deoxy-D-ribulose 5-phosphate (R03509, EC 5.3.1.24). Catalysed by phosphoribosylanthranilate isomerase: C2R22_13940.
4. 1-(2-Carboxyphenylamino)-1-deoxy-D-ribulose 5-phosphate <=> Indoleglycerol phosphate. 1-(2-Carboxyphenylamino)-1-deoxy-D-ribulose 5-phosphate <=> Indoleglycerol phosphate + CO2 + H2O (R03508, EC 4.1.1.48). Catalysed by indole-3-glycerol phosphate synthase: C2R22_04720.
5. Indoleglycerol phosphate <=> L-Tryptophan. L-Serine + Indoleglycerol phosphate <=> L-Tryptophan + D-Glyceraldehyde 3-phosphate + H2O (R02722, EC 4.2.1.20). Catalysed by tryptophan synthase alpha chain: C2R22_04730; tryptophan synthase beta chain: trpB (C2R22_10370).

## Bacterioruberin biosynthesis, archaea, lycopene => bacterioruberin (module M01041, complete in this genome)
1. Lycopene <=> Dihydroisopentenyldehydrorhodopin. Dimethylallyl diphosphate + Lycopene + H2O <=> Dihydroisopentenyldehydrorhodopin + Diphosphate (R12285, EC 2.5.1.150). Catalysed by lycopene elongase/hydratase (dihydrobisanhydrobacterioruberin-forming): C2R22_15235.
2. Dihydroisopentenyldehydrorhodopin <=> Isopentenyldehydrorhodopin. Dihydroisopentenyldehydrorhodopin + Acceptor <=> Isopentenyldehydrorhodopin + Reduced acceptor (R12708, EC 1.3.99.37). Catalysed by 1-hydroxy-2-isopentenylcarotenoid 3,4-desaturase: C2R22_15240.
3. Isopentenyldehydrorhodopin <=> Dihydrobisanhydrobacterioruberin. Dimethylallyl diphosphate + Isopentenyldehydrorhodopin + H2O <=> Dihydrobisanhydrobacterioruberin + Diphosphate (R12286, EC 2.5.1.150). Catalysed by lycopene elongase/hydratase (dihydrobisanhydrobacterioruberin-forming): C2R22_15235.
4. Dihydrobisanhydrobacterioruberin <=> Bisanhydrobacterioruberin. Dihydrobisanhydrobacterioruberin + Acceptor <=> Bisanhydrobacterioruberin + Reduced acceptor (R12709, EC 1.3.99.37). Catalysed by 1-hydroxy-2-isopentenylcarotenoid 3,4-desaturase: C2R22_15240.
5. Bisanhydrobacterioruberin <=> Monoanhydrobacterioruberin. Monoanhydrobacterioruberin <=> Bisanhydrobacterioruberin + H2O (R12712, EC 4.2.1.161). Catalysed by bisanhydrobacterioruberin hydratase: C2R22_15230.
6. Monoanhydrobacterioruberin <=> Bacterioruberin. Bacterioruberin <=> Monoanhydrobacterioruberin + H2O (R12711, EC 4.2.1.161). Catalysed by bisanhydrobacterioruberin hydratase: C2R22_15230.

## Glyoxylate cycle (module M00012, complete in this genome)
1. Acetyl-CoA + Oxaloacetate <=> Citrate. Citrate + CoA <=> Acetyl-CoA + H2O + Oxaloacetate (R00351, EC 2.3.3.1). Catalysed by citrate synthase: C2R22_01460, C2R22_14915, C2R22_14920.
2. Citrate <=> cis-Aconitate. Citrate <=> cis-Aconitate + H2O (R01325, EC 4.2.1.3). Catalysed by aconitate hydratase: C2R22_18105, acnA (C2R22_22905), acnA (C2R22_23350).
3. cis-Aconitate <=> Isocitrate. Isocitrate <=> cis-Aconitate + H2O (R01900, EC 4.2.1.3). Catalysed by aconitate hydratase: C2R22_18105, acnA.
4. Isocitrate <=> Glyoxylate. Isocitrate <=> Succinate + Glyoxylate (R00479, EC 4.1.3.1). Catalysed by isocitrate/methylisocitrate lyase: C2R22_18875.
5. Acetyl-CoA + Glyoxylate => (S)-Malate. L-Malyl-CoA <=> Acetyl-CoA + Glyoxylate (R00473, EC 4.1.3.24). Catalysed by bifunctional (S)-malyl-CoA lyase/thioesterase: C2R22_21540. Then: L-Malyl-CoA + H2O <=> (S)-Malate + CoA (R10612, EC 3.1.2.30). Catalysed by bifunctional (S)-malyl-CoA lyase/thioesterase: C2R22_21540.
6. (S)-Malate <=> Oxaloacetate. (S)-Malate + NAD+ <=> Oxaloacetate + NADH + H+ (R00342, EC 1.1.1.37). Catalysed by malate dehydrogenase: C2R22_20215.

## Leucine biosynthesis, 2-oxoisovalerate => 2-oxoisocaproate (module M00432, complete in this genome)
1. 3-Methyl-2-oxobutanoic acid + Acetyl-CoA <=> alpha-Isopropylmalate. alpha-Isopropylmalate + CoA <=> Acetyl-CoA + 3-Methyl-2-oxobutanoic acid + H2O (R01213, EC 2.3.3.13). Catalysed by 2-isopropylmalate synthase: C2R22_09190.
2. alpha-Isopropylmalate <=> (2R,3S)-3-Isopropylmalate. alpha-Isopropylmalate <=> 2-Isopropylmaleate + H2O (R03968, EC 4.2.1.33). Catalysed by 3-isopropylmalate/(R)-2-methylmalate dehydratase large subunit: C2R22_03310, leuC (C2R22_09165); 3-isopropylmalate/(R)-2-methylmalate dehydratase small subunit: C2R22_03315, leuD (C2R22_09160), C2R22_24190. Then: (2R,3S)-3-Isopropylmalate <=> 2-Isopropylmaleate + H2O (R04001, EC 4.2.1.33). Catalysed by 3-isopropylmalate/(R)-2-methylmalate dehydratase large subunit: C2R22_03310, leuC; 3-isopropylmalate/(R)-2-methylmalate dehydratase small subunit: C2R22_03315, leuD, C2R22_24190.
3. (2R,3S)-3-Isopropylmalate => 4-Methyl-2-oxopentanoate. (2R,3S)-3-Isopropylmalate + NAD+ <=> (2S)-2-Isopropyl-3-oxosuccinate + NADH + H+ (R04426, EC 1.1.1.85). Catalysed by 3-isopropylmalate dehydrogenase: C2R22_09135. Then: 4-Methyl-2-oxopentanoate + CO2 <=> (2S)-2-Isopropyl-3-oxosuccinate (R01652). Non-enzymatic.

## C10-C20 isoprenoid biosynthesis, bacteria (module M00364, complete in this genome)
1. Dimethylallyl diphosphate + Isopentenyl diphosphate <=> Geranyl diphosphate. Dimethylallyl diphosphate + Isopentenyl diphosphate <=> Diphosphate + Geranyl diphosphate (R01658, EC 2.5.1.1). Catalysed by geranylgeranyl diphosphate synthase, type I: C2R22_01115.
2. Geranyl diphosphate + Isopentenyl diphosphate <=> trans,trans-Farnesyl diphosphate. Geranyl diphosphate + Isopentenyl diphosphate <=> Diphosphate + trans,trans-Farnesyl diphosphate (R02003, EC 2.5.1.10). Catalysed by geranylgeranyl diphosphate synthase, type I: C2R22_01115.
3. trans,trans-Farnesyl diphosphate + Isopentenyl diphosphate <=> Geranylgeranyl diphosphate. trans,trans-Farnesyl diphosphate + Isopentenyl diphosphate <=> Diphosphate + Geranylgeranyl diphosphate (R02061, EC 2.5.1.29). Catalysed by geranylgeranyl diphosphate synthase, type I: C2R22_01115.

## Histidine biosynthesis, PRPP => histidine (module M00026, partly present)
1. 5-Phospho-alpha-D-ribose 1-diphosphate <=> 1-(5-Phospho-D-ribosyl)-ATP. 1-(5-Phospho-D-ribosyl)-ATP + Diphosphate <=> ATP + 5-Phospho-alpha-D-ribose 1-diphosphate (R01071, EC 2.4.2.17). Catalysed by ATP phosphoribosyltransferase: C2R22_19450.
2. 1-(5-Phospho-D-ribosyl)-ATP <=> Phosphoribosyl-AMP. 1-(5-Phospho-D-ribosyl)-ATP + H2O <=> Phosphoribosyl-AMP + Diphosphate (R04035, EC 3.6.1.31). Catalysed by phosphoribosyl-ATP pyrophosphohydrolase: hisE (C2R22_01630).
3. Phosphoribosyl-AMP <=> 5-(5-Phospho-D-ribosylaminoformimino)-1-(5-phosphoribosyl)-imidazole-4-carboxamide. Phosphoribosyl-AMP + H2O <=> 5-(5-Phospho-D-ribosylaminoformimino)-1-(5-phosphoribosyl)-imidazole-4-carboxamide (R04037, EC 3.5.4.19). Catalysed by phosphoribosyl-AMP cyclohydrolase: C2R22_20735.
4. 5-(5-Phospho-D-ribosylaminoformimino)-1-(5-phosphoribosyl)-imidazole-4-carboxamide <=> N-(5'-Phospho-D-1'-ribulosylformimino)-5-amino-1-(5''-phospho-D-ribosyl)-4-imidazolecarboxamide (R04640, EC 5.3.1.16). Catalysed by phosphoribosylformimino-5-aminoimidazole carboxamide ribotide isomerase: C2R22_20715.
5. N-(5'-Phospho-D-1'-ribulosylformimino)-5-amino-1-(5''-phospho-D-ribosyl)-4-imidazolecarboxamide <=> D-erythro-1-(Imidazol-4-yl)glycerol 3-phosphate. N-(5'-Phospho-D-1'-ribulosylformimino)-5-amino-1-(5''-phospho-D-ribosyl)-4-imidazolecarboxamide + L-Glutamine <=> D-erythro-1-(Imidazol-4-yl)glycerol 3-phosphate + 1-(5'-Phosphoribosyl)-5-amino-4-imidazolecarboxamide + L-Glutamate (R04558, EC 4.3.2.10). Catalysed by imidazole glycerol-phosphate synthase subunit HisF: C2R22_06610; imidazole glycerol-phosphate synthase subunit HisH: C2R22_01575, C2R22_04710.
6. D-erythro-1-(Imidazol-4-yl)glycerol 3-phosphate <=> 3-(Imidazol-4-yl)-2-oxopropyl phosphate. D-erythro-1-(Imidazol-4-yl)glycerol 3-phosphate <=> 3-(Imidazol-4-yl)-2-oxopropyl phosphate + H2O (R03457, EC 4.2.1.19). Catalysed by imidazoleglycerol-phosphate dehydratase: C2R22_20710.
7. 3-(Imidazol-4-yl)-2-oxopropyl phosphate <=> L-Histidinol phosphate. Reaction R03243. No gene is listed for this step.
8. L-Histidinol phosphate <=> L-Histidinol. L-Histidinol phosphate + H2O <=> L-Histidinol + Orthophosphate (R03013, EC 3.1.3.15). Catalysed by histidinol-phosphatase (PHP family): C2R22_16160.
9. L-Histidinol <=> L-Histidinal. L-Histidinol + NAD+ <=> L-Histidinal + NADH + H+ (R03012, EC 1.1.1.23). Catalysed by histidinol dehydrogenase: hisD (C2R22_11920).
10. L-Histidinal <=> L-Histidine. L-Histidinal + H2O + NAD+ <=> L-Histidine + NADH + H+ (R01163, EC 1.1.1.23). Catalysed by histidinol dehydrogenase: hisD.

## Lysine biosynthesis, DAP aminotransferase pathway, aspartate => lysine (module M00527, partly present)
1. L-Aspartate <=> 4-Phospho-L-aspartate. ATP + L-Aspartate <=> ADP + 4-Phospho-L-aspartate (R00480, EC 2.7.2.4). Catalysed by aspartate kinase: C2R22_20610.
2. 4-Phospho-L-aspartate <=> L-Aspartate 4-semialdehyde. L-Aspartate 4-semialdehyde + Orthophosphate + NADP+ <=> 4-Phospho-L-aspartate + NADPH + H+ (R02291, EC 1.2.1.11). Catalysed by aspartate-semialdehyde dehydrogenase: asd (C2R22_11800).
3. L-Aspartate 4-semialdehyde <=> (2S,4S)-4-Hydroxy-2,3,4,5-tetrahydrodipicolinate. L-Aspartate 4-semialdehyde + Pyruvate <=> (2S,4S)-4-Hydroxy-2,3,4,5-tetrahydrodipicolinate + H2O (R10147, EC 4.3.3.7). Catalysed by 4-hydroxy-tetrahydrodipicolinate synthase: C2R22_07090, C2R22_08735, C2R22_24400.
4. (2S,4S)-4-Hydroxy-2,3,4,5-tetrahydrodipicolinate <=> 2,3,4,5-Tetrahydrodipicolinate. 2,3,4,5-Tetrahydrodipicolinate + NAD+ + H2O <=> (2S,4S)-4-Hydroxy-2,3,4,5-tetrahydrodipicolinate + NADH + H+ (R04198, EC 1.17.1.8). Catalysed by 4-hydroxy-tetrahydrodipicolinate reductase: dapB (C2R22_07085). Alternatively: 2,3,4,5-Tetrahydrodipicolinate + NADP+ + H2O <=> (2S,4S)-4-Hydroxy-2,3,4,5-tetrahydrodipicolinate + NADPH + H+ (R04199, EC 1.17.1.8). Catalysed by 4-hydroxy-tetrahydrodipicolinate reductase: dapB.
5. 2,3,4,5-Tetrahydrodipicolinate <=> LL-2,6-Diaminoheptanedioate. Reaction R07613. No gene is listed for this step.
6. LL-2,6-Diaminoheptanedioate <=> meso-2,6-Diaminoheptanedioate (R02735, EC 5.1.1.7). Catalysed by diaminopimelate epimerase: dapF (C2R22_07070).
7. meso-2,6-Diaminoheptanedioate <=> L-Lysine. meso-2,6-Diaminoheptanedioate <=> L-Lysine + CO2 (R00451, EC 4.1.1.20). Catalysed by diaminopimelate decarboxylase: lysA (C2R22_07075).

## Menaquinone biosynthesis, chorismate (+ polyprenyl-PP) => menaquinol (module M00116, partly present)
1. Chorismate <=> Isochorismate (R01717, EC 5.4.4.2). Catalysed by menaquinone-specific isochorismate synthase: C2R22_09000.
2. Isochorismate <=> 2-Succinyl-5-enolpyruvyl-6-hydroxy-3-cyclohexene-1-carboxylate. Isochorismate + 2-Oxoglutarate <=> 2-Succinyl-5-enolpyruvyl-6-hydroxy-3-cyclohexene-1-carboxylate + CO2 (R08165, EC 2.2.1.9). Catalysed by 2-succinyl-5-enolpyruvyl-6-hydroxy-3-cyclohexene-1-carboxylate synthase: C2R22_08990.
3. 2-Succinyl-5-enolpyruvyl-6-hydroxy-3-cyclohexene-1-carboxylate <=> (1R,6R)-6-Hydroxy-2-succinylcyclohexa-2,4-diene-1-carboxylate. Reaction R08166. No gene is listed for this step.
4. (1R,6R)-6-Hydroxy-2-succinylcyclohexa-2,4-diene-1-carboxylate <=> 2-Succinylbenzoate. 2-Succinylbenzoate + H2O <=> (1R,6R)-6-Hydroxy-2-succinylcyclohexa-2,4-diene-1-carboxylate (R04031, EC 4.2.1.113). Catalysed by o-succinylbenzoate synthase: C2R22_05415.
5. 2-Succinylbenzoate <=> 2-Succinylbenzoyl-CoA. ATP + 2-Succinylbenzoate + CoA <=> AMP + Diphosphate + 2-Succinylbenzoyl-CoA (R04030, EC 6.2.1.26). Catalysed by o-succinylbenzoate---CoA ligase: menE (C2R22_08705).
6. 2-Succinylbenzoyl-CoA <=> 1,4-Dihydroxy-2-naphthoyl-CoA. 2-Succinylbenzoyl-CoA <=> 1,4-Dihydroxy-2-naphthoyl-CoA + H2O (R07263, EC 4.1.3.36). Catalysed by naphthoate synthase: C2R22_05405.
7. 1,4-Dihydroxy-2-naphthoyl-CoA <=> 1,4-Dihydroxy-2-naphthoate. Reaction R07262. No gene is listed for this step.
8. 1,4-Dihydroxy-2-naphthoate + all-trans-Polyprenyl diphosphate <=> Demethylmenaquinol. all-trans-Polyprenyl diphosphate + 1,4-Dihydroxy-2-naphthoate <=> Demethylmenaquinol + Diphosphate + CO2 (R10757, EC 2.5.1.74). Catalysed by 1,4-dihydroxy-2-naphthoate polyprenyltransferase: C2R22_05410, C2R22_18310.
9. Demethylmenaquinol <=> Menaquinol. Reaction R09736. No gene is listed for this step.

## Heme biosynthesis, plants and bacteria, glutamate => heme (module M00121, partly present)
1. L-Glutamate <=> L-Glutamyl-tRNA(Glu). tRNA(Glu) + L-Glutamate + ATP <=> L-Glutamyl-tRNA(Glu) + Diphosphate + AMP (R05578, EC 6.1.1.17). Catalysed by glutamyl-tRNA synthetase: C2R22_12260.
2. L-Glutamyl-tRNA(Glu) <=> (S)-4-Amino-5-oxopentanoate. L-Glutamyl-tRNA(Glu) + NADPH + H+ <=> (S)-4-Amino-5-oxopentanoate + tRNA(Glu) + NADP+ (R04109, EC 1.2.1.70). Catalysed by glutamyl-tRNA reductase: C2R22_16755.
3. (S)-4-Amino-5-oxopentanoate <=> 5-Aminolevulinate. 5-Aminolevulinate <=> (S)-4-Amino-5-oxopentanoate (R02272, EC 5.4.3.8). Catalysed by glutamate-1-semialdehyde 2,1-aminomutase: C2R22_20015.
4. 5-Aminolevulinate <=> Porphobilinogen. 2 5-Aminolevulinate <=> Porphobilinogen + 2 H2O (R00036, EC 4.2.1.24). Catalysed by porphobilinogen synthase: C2R22_19990.
5. Porphobilinogen <=> Hydroxymethylbilane. 4 Porphobilinogen + H2O <=> Hydroxymethylbilane + 4 Ammonia (R00084, EC 2.5.1.61). Catalysed by hydroxymethylbilane synthase: hemC (C2R22_20035).
6. Hydroxymethylbilane <=> Uroporphyrinogen III. Reaction R03165. No gene is listed for this step.
7. Uroporphyrinogen III <=> Coproporphyrinogen III. Reaction R03197. No gene is listed for this step.
8. Coproporphyrinogen III <=> Protoporphyrinogen IX. Reaction R03220 or R06895. No gene is listed for this step.
9. Protoporphyrinogen IX <=> Protoporphyrin. Protoporphyrinogen IX + 3 Quinone <=> Protoporphyrin + 3 Hydroquinone (R09489, EC 1.3.5.3). Catalysed by menaquinone-dependent protoporphyrinogen oxidase: C2R22_14625.
10. Protoporphyrin <=> Heme. Reaction R00310. No gene is listed for this step.

## Shikimate pathway, phosphoenolpyruvate + erythrose-4P => chorismate (module M00022, partly present)
1. Phosphoenolpyruvate + D-Erythrose 4-phosphate <=> 2-Dehydro-3-deoxy-D-arabino-heptonate 7-phosphate. Reaction R01826. No gene is listed for this step.
2. 2-Dehydro-3-deoxy-D-arabino-heptonate 7-phosphate <=> 3-Dehydroquinate. Reaction R03083. No gene is listed for this step.
3. 3-Dehydroquinate <=> 3-Dehydroshikimate. 3-Dehydroquinate <=> 3-Dehydroshikimate + H2O (R03084, EC 4.2.1.10). Catalysed by 3-dehydroquinate dehydratase I: C2R22_19695.
4. 3-Dehydroshikimate <=> Shikimate. Shikimate + NADP+ <=> 3-Dehydroshikimate + NADPH + H+ (R02413, EC 1.1.1.25). Catalysed by shikimate dehydrogenase: C2R22_04360.
5. Shikimate <=> Shikimate 3-phosphate. ATP + Shikimate <=> ADP + Shikimate 3-phosphate (R02412, EC 2.7.1.71). Catalysed by shikimate kinase: C2R22_08410.
6. Shikimate 3-phosphate <=> 5-O-(1-Carboxyvinyl)-3-phosphoshikimate. Phosphoenolpyruvate + Shikimate 3-phosphate <=> Orthophosphate + 5-O-(1-Carboxyvinyl)-3-phosphoshikimate (R03460, EC 2.5.1.19). Catalysed by 3-phosphoshikimate 1-carboxyvinyltransferase: aroA (C2R22_08330).
7. 5-O-(1-Carboxyvinyl)-3-phosphoshikimate <=> Chorismate. 5-O-(1-Carboxyvinyl)-3-phosphoshikimate <=> Chorismate + Orthophosphate (R01714, EC 4.2.3.5). Catalysed by chorismate synthase: C2R22_08320.

## Threonine biosynthesis, aspartate => homoserine => threonine (module M00018, partly present)
1. L-Aspartate <=> 4-Phospho-L-aspartate. Reaction R00480 (C2R22_20610), as in step 1 of module M00527.
2. 4-Phospho-L-aspartate <=> L-Aspartate 4-semialdehyde. Reaction R02291 (asd), as in step 2 of module M00527.
3. L-Aspartate 4-semialdehyde <=> L-Homoserine. L-Homoserine + NAD+ <=> L-Aspartate 4-semialdehyde + NADH + H+ (R01773, EC 1.1.1.3). Catalysed by homoserine dehydrogenase: C2R22_02025. Alternatively: L-Homoserine + NADP+ <=> L-Aspartate 4-semialdehyde + NADPH + H+ (R01775, EC 1.1.1.3). Catalysed by homoserine dehydrogenase: C2R22_02025.
4. L-Homoserine <=> O-Phospho-L-homoserine. Reaction R01771. No gene is listed for this step.
5. O-Phospho-L-homoserine <=> L-Threonine. O-Phospho-L-homoserine + H2O <=> L-Threonine + Orthophosphate (R01466, EC 4.2.3.1). Catalysed by threonine synthase: C2R22_01420, C2R22_05265.

## Ornithine-ammonia cycle (module M00978, partly present)
1. Ammonia <=> L-Glutamine. ATP + L-Glutamate + Ammonia <=> ADP + Orthophosphate + L-Glutamine (R00253, EC 6.3.1.2). Catalysed by glutamine synthetase: glnA (C2R22_19245).
2. L-Glutamine <=> Carbamoyl phosphate. 2 ATP + L-Glutamine + HCO3- + H2O <=> 2 ADP + Orthophosphate + L-Glutamate + Carbamoyl phosphate (R00575, EC 6.3.5.5). Catalysed by carbamoyl-phosphate synthase large subunit: C2R22_16480; carbamoyl-phosphate synthase small subunit: C2R22_14365.
3. Carbamoyl phosphate <=> L-Citrulline. Carbamoyl phosphate + L-Ornithine <=> Orthophosphate + L-Citrulline (R01398, EC 2.1.3.3). Catalysed by ornithine carbamoyltransferase: argF (C2R22_20805).
4. L-Citrulline <=> N-(L-Arginino)succinate. Reaction R01954. No gene is listed for this step.
5. N-(L-Arginino)succinate <=> L-Arginine. N-(L-Arginino)succinate <=> Fumarate + L-Arginine (R01086, EC 4.3.2.1). Catalysed by argininosuccinate lyase: argH (C2R22_20770).
6. L-Arginine <=> CO2 + Ammonia. Reaction R13308. No gene is listed for this step.

## Heme biosynthesis, archaea, siroheme => heme (module M00847, partly present)
1. Siroheme <=> 12,18-Didecarboxysiroheme. Siroheme <=> 12,18-Didecarboxysiroheme + 2 CO2 (R12000, EC 4.1.1.111). Catalysed by siroheme decarboxylase: C2R22_16745, C2R22_17055.
2. 12,18-Didecarboxysiroheme <=> Fe-coproporphyrin III (R12001). Catalysed by Fe-coproporphyrin III synthase: C2R22_12180.
3. Fe-coproporphyrin III <=> Heme. Reaction R12002 or R11522. No gene is listed for this step.

## Zeaxanthin biosynthesis, lycopene => beta-carotene => zeaxanthin (module M01045, partly present)
1. Lycopene <=> gamma-Carotene (R05341, EC 5.5.1.19). Catalysed by lycopene beta-cyclase: C2R22_20240.
2. gamma-Carotene <=> beta-Carotene (R03824, EC 5.5.1.19). Catalysed by lycopene beta-cyclase: C2R22_20240.
3. beta-Carotene <=> beta-Cryptoxanthin. Reaction R07558. No gene is listed for this step.
4. beta-Cryptoxanthin <=> Zeaxanthin. Reaction R07559. No gene is listed for this step.

## Further reactions
trans,trans-Farnesyl diphosphate <=> Presqualene diphosphate. 2 trans,trans-Farnesyl diphosphate <=> Diphosphate + Presqualene diphosphate (R00702, EC 2.5.1.21). Catalysed by farnesyl-diphosphate farnesyltransferase: C2R22_07285.
Presqualene diphosphate <=> Squalene. Presqualene diphosphate + NADPH + H+ <=> Diphosphate + Squalene + NADP+ (R02872, EC 2.5.1.21). Catalysed by farnesyl-diphosphate farnesyltransferase: C2R22_07285.
3-Oxo-OPC8-CoA <=> OPC6-CoA. OPC6-CoA + Acetyl-CoA <=> CoA + 3-Oxo-OPC8-CoA (R07891, EC 2.3.1.16). Catalysed by acetyl-CoA acyltransferase: C2R22_17415.
3-Oxo-OPC6-CoA <=> OPC4-CoA. OPC4-CoA + Acetyl-CoA <=> CoA + 3-Oxo-OPC6-CoA (R07895, EC 2.3.1.16). Catalysed by acetyl-CoA acyltransferase: C2R22_17415.
3-Oxo-OPC4-CoA <=> (+)-7-Isojasmonic acid CoA. (+)-7-Isojasmonic acid CoA + Acetyl-CoA <=> CoA + 3-Oxo-OPC4-CoA (R07899, EC 2.3.1.16). Catalysed by acetyl-CoA acyltransferase: C2R22_17415.
Geranylgeranyl diphosphate <=> Prephytoene diphosphate. 2 Geranylgeranyl diphosphate <=> Diphosphate + Prephytoene diphosphate (R02065, EC 2.5.1.32). Catalysed by 15-cis-phytoene synthase: C2R22_15220.
Prephytoene diphosphate <=> 15-cis-Phytoene. Prephytoene diphosphate <=> Diphosphate + 15-cis-Phytoene (R04218, EC 2.5.1.32). Catalysed by 15-cis-phytoene synthase: C2R22_15220.
(5S,6S)-6-Amino-5-hydroxycyclohexa-1,3-diene-1-carboxylate <=> (1R,6S)-6-Amino-5-oxocyclohex-2-ene-1-carboxylate (R09707, EC 5.3.3.17). Catalysed by trans-2,3-dihydro-3-hydroxyanthranilate isomerase: C2R22_01685.
D-Ribulose 1,5-bisphosphate <=> 2-Phosphoglycolate + 3-Phospho-D-glycerate. D-Ribulose 1,5-bisphosphate + Oxygen <=> 3-Phospho-D-glycerate + 2-Phosphoglycolate (R03140, EC 4.1.1.39). Catalysed by ribulose-bisphosphate carboxylase large chain: rbcL (C2R22_02660).
2-Phosphoglycolate <=> Glycolate. 2-Phosphoglycolate + H2O <=> Glycolate + Orthophosphate (R01334, EC 3.1.3.18). Catalysed by phosphoglycolate phosphatase: C2R22_12125, C2R22_16770; phosphoglycolate phosphatase: C2R22_09365.
Glyoxylate + L-Glutamate <=> 2-Oxoglutarate + Glycine. Glycine + 2-Oxoglutarate <=> Glyoxylate + L-Glutamate (R00372, EC 2.6.1.44). Catalysed by alanine-glyoxylate transaminase / serine-glyoxylate transaminase / serine-pyruvate transaminase: C2R22_11045.
Glycine <=> L-Serine. 5,10-Methylenetetrahydrofolate + Glycine + H2O <=> Tetrahydrofolate + L-Serine (R00945, EC 2.1.2.1). Catalysed by glycine hydroxymethyltransferase: C2R22_12640.
L-Serine + Glyoxylate <=> Hydroxypyruvate + Glycine (R00588, EC 2.6.1.45). Catalysed by alanine-glyoxylate transaminase / serine-glyoxylate transaminase / serine-pyruvate transaminase: C2R22_11045.
Glycine <=> Ammonia. Glycine + Tetrahydrofolate + NAD+ <=> 5,10-Methylenetetrahydrofolate + Ammonia + CO2 + NADH + H+ (R01221, EC 1.4.1.27). Catalysed by glycine cleavage system P protein (glycine dehydrogenase) subunit 2: C2R22_13990; dihydrolipoyl dehydrogenase: lpdA (C2R22_20330); glycine cleavage system T protein (aminomethyltransferase): C2R22_01755, gcvT (C2R22_14000).
D-Ribulose 5-phosphate <=> L-3,4-Dihydroxybutan-2-one 4-phosphate. D-Ribulose 5-phosphate <=> L-3,4-Dihydroxybutan-2-one 4-phosphate + Formate (R07281, EC 4.1.99.12). Catalysed by 3,4-dihydroxy 2-butanone 4-phosphate synthase: ribB (C2R22_01340).
5-Amino-6-(1-D-ribitylamino)uracil + L-3,4-Dihydroxybutan-2-one 4-phosphate <=> 6,7-Dimethyl-8-(D-ribityl)lumazine. 5-Amino-6-(1-D-ribitylamino)uracil + L-3,4-Dihydroxybutan-2-one 4-phosphate <=> 6,7-Dimethyl-8-(D-ribityl)lumazine + 2 H2O + Orthophosphate (R04457, EC 2.5.1.78). Catalysed by 6,7-dimethyl-8-ribityllumazine synthase: C2R22_06195.
6,7-Dimethyl-8-(D-ribityl)lumazine <=> Riboflavin. 2 6,7-Dimethyl-8-(D-ribityl)lumazine <=> Riboflavin + 5-Amino-6-(1-D-ribitylamino)uracil (R00066, EC 2.5.1.9). Catalysed by riboflavin synthase: C2R22_01815.
FMN <=> FAD. ATP + FMN <=> Diphosphate + FAD (R00161, EC 2.7.7.2). Catalysed by FAD synthetase: C2R22_06465.
D-Mannose 6-phosphate <=> D-Mannose 1-phosphate (R01818, EC 5.4.2.8). Catalysed by phosphomannomutase / phosphoglucomutase: glmM (C2R22_20720).
GDP-mannose <=> GDP-L-galactose (R00889, EC 5.1.3.18). Catalysed by GDP-D-mannose 3', 5'-epimerase: C2R22_15490.
Precorrin 2 <=> Sirohydrochlorin. Precorrin 2 + NAD+ <=> Sirohydrochlorin + NADH + H+ (R03947, EC 1.3.1.76). Catalysed by precorrin-2 dehydrogenase: C2R22_16750.
Anthranilate <=> Anthraniloyl-CoA. ATP + Anthranilate + CoA <=> AMP + Diphosphate + Anthraniloyl-CoA (R00982, EC 6.2.1.32). Catalysed by 2-aminobenzoate-CoA ligase: C2R22_17760.
Indoleglycerol phosphate <=> Indole. Indoleglycerol phosphate <=> Indole + D-Glyceraldehyde 3-phosphate (R02340, EC 4.2.1.20). Catalysed by tryptophan synthase alpha chain: C2R22_04730; tryptophan synthase beta chain: trpB.
L-Methionine <=> S-Adenosyl-L-methionine. Orthophosphate + Diphosphate + S-Adenosyl-L-methionine <=> ATP + L-Methionine + H2O (R00177, EC 2.5.1.6). Catalysed by S-adenosylmethionine synthetase: C2R22_10215.
3-Methyl-2-oxobutanoic acid <=> 2-Dehydropantoate. 5,10-Methylenetetrahydrofolate + 3-Methyl-2-oxobutanoic acid + H2O <=> Tetrahydrofolate + 2-Dehydropantoate (R01226, EC 2.1.2.11). Catalysed by 3-methyl-2-oxobutanoate hydroxymethyltransferase: panB (C2R22_15055).
D-Glucose 1-phosphate <=> dTDP-glucose. dTTP + D-Glucose 1-phosphate <=> Diphosphate + dTDP-glucose (R02328, EC 2.7.7.24). Catalysed by glucose-1-phosphate thymidylyltransferase: C2R22_06915, C2R22_09235, C2R22_14850.
dTDP-4-dehydro-beta-L-rhamnose <=> dTDP-L-rhamnose. dTDP-L-rhamnose + NADP+ <=> dTDP-4-dehydro-beta-L-rhamnose + NADPH + H+ (R02777, EC 1.1.1.133). Catalysed by dTDP-4-dehydrorhamnose reductase: C2R22_09290.
Chorismate <=> Prephenate (R01715, EC 5.4.99.5). Catalysed by chorismate mutase: C2R22_08405.
